# Cardiolipin Biosynthesis CL(i-15:0/i-16:0/i-16:0/19:0) (SMP0448920)

Organism: Homo sapiens
Category: Metabolite Pathway / Metabolic

## Summary
Cardiolipin (CL) is an important component of the inner mitochondrial membrane where it constitutes about 20% of the total lipid composition. It is essential for the optimal function of numerous enzymes that are involved in mitochondrial energy metabolism (Wikipedia). Cardiolipin biosynthesis occurs mainly in the mitochondria, but there also exists an alternative synthesis route for CDP-diacylglycerol that takes place in the endoplasmic reticulum. This second route may supplement this pathway. All membrane-localized enzymes are coloured dark green in the image. First, dihydroxyacetone phosphate (or glycerone phosphate) from glycolysis is used by the cytosolic enzyme glycerol-3-phosphate dehydrogenase [NAD(+)] to synthesize sn-glycerol 3-phosphate. Second, the mitochondrial outer membrane enzyme glycerol-3-phosphate acyltransferase esterifies an acyl-group to the sn-1 position of sn-glycerol 3-phosphate to form 1-acyl-sn-glycerol 3-phosphate (lysophosphatidic acid or LPA). Third, the enzyme 1-acyl-sn-glycerol-3-phosphate acyltransferase converts LPA into phosphatidic acid (PA or 1,2-diacyl-sn-glycerol 3-phosphate) by esterifying an acyl-group to the sn-2 position of the glycerol backbone. PA is then transferred to the inner mitochondrial membrane to continue cardiolipin synthesis. Fourth, magnesium-dependent phosphatidate cytidylyltransferase catalyzes the conversion of PA into CDP-diacylglycerol. Fifth, CDP-diacylglycerol--glycerol-3-phosphate 3-phosphatidyltransferase synthesizes phosphatidylglycerophosphate (PGP). Sixth, phosphatidylglycerophosphatase and protein-tyrosine phosphatase dephosphorylates PGP to form phosphatidylglycerol (PG). Last, cardiolipin synthase catalyzes the synthesis of cardiolipin by transferring a phosphatidyl group from a second CDP-diacylglycerol to PG. It requires a divalent metal cation cofactor.

## References
PMID 16678169, PMID 21173190, PMID 22409430, PMID 16460752, PMID 24549054, PMID 7772607, PMID 14702039, PMID 17974005